Organism: Mus musculus
Category: Metabolic
Propagated by homology from PW017973

Description
A triglyceride (TG, triacylglycerol, TAG, or triacylglyceride) is an ester derived from glycerol and three fatty acids. Triglycerides are the main constituents of body fat in humans and other animals, as well as vegetable fat. They are also present in the blood to enable the bidirectional transference of adipose fat and blood glucose from the liver, and are a major component of human skin oils. (Wikipedia) De novo biosynthesis of triglycerides is also known as the phosphatidic acid pathway, and it is mainly associated with the liver and adipose tissue. All membrane-localized enzymes are coloured dark green in the image. First, dihydroxyacetone phosphate (or glycerone phosphate) from glycolysis is used by the cytosolic enzyme glycerol-3-phosphate dehydrogenase [NAD(+)] to synthesize sn-glycerol 3-phosphate. Second, the mitochondrial outer membrane enzyme glycerol-3-phosphate acyltransferase esterifies an acyl-group to the sn-1 position of sn-glycerol 3-phosphate to form 1-acyl-sn-glycerol 3-phosphate (lysophosphatidic acid or LPA). The next three steps are localized to the endoplasmic reticulum membrane. The enzyme 1-acyl-sn-glycerol-3-phosphate acyltransferase converts LPA into phosphatidic acid (1,2-diacyl-sn-glycerol 3-phosphate) by esterifying an acyl-group to the sn-2 position of the glycerol backbone. Next, magnesium-dependent phosphatidate phosphatase catalyzes the conversion of phosphatidic acid into diacylglycerol. Last, the enzyme diacylglycerol O-acyltransferase synthesizes triacylglycerol from diacylglycerol and a fatty acyl-CoA.

Reactions among these elements
1. Dihydroxyacetone phosphate + NADH => Glycerol 3-phosphate + NAD; catalysed by Glycerol-3-phosphate dehydrogenase [NAD(+)], cytoplasmic (Gpd1)
2. Pentadecanoyl-CoA + Glycerol 3-phosphate => Coenzyme A + LysoPA(15:0/0:0); catalysed by Glycerol-3-phosphate acyltransferase (Gpam), glycerol-3-phosphate acyltransferase
3. LysoPA(15:0/0:0) + Tetracosanoyl-CoA   => Coenzyme A + PA(15:0/24:0); catalysed by 1-Acyl-sn-glycerol-3-phosphate acyltransferase (Agpat2)
4. PA(15:0/24:0) + Water => DG(15:0/24:0/0:0) + Phosphate; catalysed by Phosphatidate phosphatase (Lpin1)
5. DG(15:0/24:0/0:0) + Eicosapentaenoyl-CoA => TG(15:0/24:0/20:5(5Z,8Z,11Z,14Z,17Z)) + Coenzyme A; catalysed by Diacylglycerol O-acyltransferase

Proteins
Glycerol-3-phosphate dehydrogenase [NAD(+)], cytoplasmic (Gpd1, P13707)

Metabolites
Coenzyme A; DG(15:0/24:0/0:0); Dihydroxyacetone phosphate; Eicosapentaenoyl-CoA; Glycerol 3-phosphate; Hydrogen Ion; LysoPA(15:0/0:0); NAD; NADH; PA(15:0/24:0); Pentadecanoyl-CoA; Phosphate; Tetracosanoyl-CoA  ; TG(15:0/24:0/20:5(5Z,8Z,11Z,14Z,17Z)); Water

Pathway: De Novo Triacylglycerol Biosynthesis TG(15:0/24:0/20:5(5Z,8Z,11Z,14Z,17Z)) (PW133998)